A KEGG organism pathway
Organism: Rhodococcus sp. p52 (Prokaryotes > Bacteria > Actinomycetota > Rhodococcus)
Projected from a reference pathway through KEGG orthologs, so not all of it need apply to this organism.
Only part of this genome's gene assignments is listed here.

## Genes
- IM25_20870: DNA ligase (NAD(+)) LigA [K01972; EC 6.5.1.2]
- IM25_05845: replicative DNA helicase [K02314; EC 5.6.2.3]
- IM25_20355: DNA primase [K02316; EC 2.7.7.101]
- IM25_19125: DNA polymerase I [K02335; EC 2.7.7.7]
- IM25_19685: DNA polymerase III subunit alpha [K02337; EC 2.7.7.7]
- IM25_06390: DNA polymerase III subunit beta [K02338; EC 2.7.7.7]
- IM25_20585: DNA polymerase III subunit delta [K02340; EC 2.7.7.7]
- IM25_08440: DNA polymerase III subunit delta' [K02341; EC 2.7.7.7]
- IM25_03825: DNA polymerase III subunit epsilon [K02342; EC 2.7.7.7]
- IM25_13005: 3'-5' exonuclease [K02342; EC 2.7.7.7]
- IM25_19955: hypothetical protein [K02342; EC 2.7.7.7]
- IM25_07935: DNA polymerase III subunit gamma/tau [K02343; EC 2.7.7.7]
- IM25_03995: ribonuclease HI [K03469; EC 3.1.26.4]
- IM25_15120: ribonuclease HII [K03470; EC 3.1.26.4]
- IM25_20175: bifunctional RNase H/acid phosphatase [K22316; EC 3.1.26.4, 3.1.3.73]

This pathway is DNA replication - Rhodococcus sp. p52.
KEGG pathway rhq03030
Class: Genetic Information Processing > Replication and repair
